Inositol phosphate metabolism in Pseudoalteromonas atlantica (strain T6c / ATCC BAA-1087)
Subsystem of Path2Models BMID000000141720, a genome-scale metabolic model of Pseudoalteromonas atlantica (strain T6c / ATCC BAA-1087). It holds 8 reactions and 6 genes.
The model assigns no subsystems; reactions are grouped by the KEGG pathway of their KEGG reaction, so a group may be only a fragment of its pathway. Arrows are two-way because the pipeline did not curate directions.

- glycerone phosphate <-> D-glyceraldehyde 3-phosphate in the intracellular. D-glyceraldehyde-3-phosphate aldose-ketose-isomerase (EC 5.3.1.1), encoded by Patl_1574 or MetaCyc_GHGT_1603_MONOMER. KEGG R01015.
- H2O + 1D-myo-inositol 4-phosphate(2-) <-> myo-inositol + phosphate in the intracellular. 1D-myo-Inositol 4-phosphate phosphohydrolase (EC 3.1.3.25), encoded by Patl_1232 or MetaCyc_GHGT_1254_MONOMER. KEGG R01186.
- H2O + 1D-myo-inositol 3-phosphate(2-) <-> myo-inositol + phosphate in the intracellular. 1D-myo-Inositol 3-phosphate phosphohydrolase (EC 3.1.3.25), encoded by Patl_1232 or MetaCyc_GHGT_1254_MONOMER. KEGG R01187.
- H2O + 1D-myo-inositol 1-phosphate(2-) <-> myo-inositol + phosphate in the intracellular. 1D-myo-Inositol 1-phosphate phosphohydrolase (EC 3.1.3.25), encoded by Patl_1232. KEGG R01185.
- H2O + 1-phosphatidyl-1D-myo-inositol 3,4-bisphosphate <-> H(+) + 1D-myo-inositol 1,4,5-trisphosphate + 1,2-diacyl-sn-glycerol in the intracellular. 1-Phosphatidyl-1D-myo-inositol-4,5-bisphosphate inositoltrisphosphohydrolase (EC 3.1.4.11), no gene assigned. KEGG R03435.
- beta-D-glucose 6-phosphate(2-) <-> 1D-myo-inositol 3-phosphate(2-) in the intracellular. 1D-myo-inositol-3-phosphate lyase (isomerizing) (EC 5.5.1.4), no gene assigned. KEGG R07324.
- CoA + 3-oxopropanoate + NAD(+) <-> NADH(2-) + CO(2) + acetyl-CoA(4-) in the intracellular. 3-Oxopropanoate:NAD+ oxidoreductase (decarboxylating, CoA-acetylating) (EC 1.2.1.-, 1.2.1.18, 1.2.1.27), encoded by Patl_0948 or MetaCyc_GHGT_963_MONOMER. KEGG R00705.
- CO(2) + acetyl-CoA(4-) + NADPH <-> CoA + 3-oxopropanoate + NADP(+) in the intracellular. 3-Oxopropanoate:NADP+ oxidoreductase (decarboxylating, CoA-acetylating) (EC 1.2.1.-, 1.2.1.18), encoded by Patl_0948. KEGG R00706.

Genes: Patl_1574, MetaCyc_GHGT_1603_MONOMER, Patl_0948, MetaCyc_GHGT_963_MONOMER, Patl_1232, MetaCyc_GHGT_1254_MONOMER